# Ascorbate and aldarate metabolism - Sinorhizobium meliloti SM11
KEGG pathway smx00053
Organism: Sinorhizobium meliloti SM11 (Prokaryotes > Bacteria > Alphaproteobacteria > Sinorhizobium)
The steps and any description are KEGG's general ones. This genome's genes are matched to them by orthology.
Class: Metabolism > Carbohydrate metabolism

## UDP-GlcA/GalA biosynthesis, UDP-Glc => UDP-GlcA => UDP-GalA (module M00999, complete in this genome)
Step 1: UDP-glucose => UDP-glucuronate. UDP-glucose + H2O + 2 NAD+ <=> UDP-glucuronate + 2 NADH + 2 H+ (R00286, EC 1.1.1.22). Catalysed by UDPglucose 6-dehydrogenase: rkpK (SM11_chr0747).
Step 2: UDP-glucuronate <=> UDP-D-galacturonate (R01385, EC 5.1.3.6). Catalysed by UDP-glucuronate 4-epimerase: lpsL (SM11_chr0748).

## Further reactions
- L-Gulonate <=> L-Gulono-1,4-lactone. L-Gulono-1,4-lactone + H2O <=> L-Gulonate (R02933, EC 3.1.1.17). Catalysed by gluconolactonase: SM11_pC1637, SM11_pD1173.
- L-Galactose => L-Galactono-1,4-lactone. L-Galactose + NAD+ <=> L-Galactono-1,4-lactone + NADH + H+ (R07675, EC 1.1.1.122). Catalysed by D-threo-aldose 1-dehydrogenase: SM11_chr3483, SM11_pC0884.
- D-Glucuronolactone <=> D-Glucarate. D-Glucuronolactone + NAD+ + 2 H2O <=> D-Glucarate + NADH + H+ (R02957, EC 1.2.1.3). Catalysed by aldehyde dehydrogenase (NAD+): puuC (SM11_chr2659), SM11_pC0009, SM11_pC0618, SM11_pD0789.
- D-Glucarate <=> 5-Dehydro-4-deoxy-D-glucarate. D-Glucarate <=> 5-Dehydro-4-deoxy-D-glucarate + H2O (R02752, EC 4.2.1.40). Catalysed by glucarate dehydratase: SM11_pC1731.
- 5-Dehydro-4-deoxy-D-glucarate <=> 2,5-Dioxopentanoate. 5-Dehydro-4-deoxy-D-glucarate <=> 2,5-Dioxopentanoate + H2O + CO2 (R02279, EC 4.2.1.41). Catalysed by 5-dehydro-4-deoxyglucarate dehydratase: SM11_pC0863.
- 2,5-Dioxopentanoate <=> 2-Oxoglutarate. 2,5-Dioxopentanoate + NADP+ + H2O <=> 2-Oxoglutarate + NADPH + H+ (R00264, EC 1.2.1.26, 1.2.1.3). Catalysed by aldehyde dehydrogenase (NAD+): puuC, SM11_pC0009, SM11_pC0618, SM11_pD0789; 2,5-dioxopentanoate dehydrogenase: SM11_pD1349.
- D-Glucarate <=> 2-Dehydro-3-deoxy-D-glucarate. D-Glucarate <=> 2-Dehydro-3-deoxy-D-glucarate + H2O (R08056, EC 4.2.1.40). Catalysed by glucarate dehydratase: SM11_pC1731.
- 2-Dehydro-3-deoxy-L-arabinonate <=> 2,5-Dioxopentanoate. 2-Dehydro-3-deoxy-L-arabinonate <=> 2,5-Dioxopentanoate + H2O (R02278, EC 4.2.1.43). Catalysed by 2-keto-3-deoxy-L-arabinonate dehydratase: SM11_pC1295.
- D-Galacturonate => D-Galactaro-1,5-lactone. D-Galacturonate + NAD+ <=> D-Galactaro-1,5-lactone + NADH + H+ (R10841, EC 1.1.1.203). Catalysed by uronate dehydrogenase: SM11_chr3578.
- L-Arabinonate <=> 2-Dehydro-3-deoxy-L-arabinonate. L-Arabinonate <=> 2-Dehydro-3-deoxy-L-arabinonate + H2O (R02522, EC 4.2.1.25). Catalysed by L-arabonate dehydrase: araF (SM11_pD0415).
- 3-Dehydro-L-gulonate => 3-Dehydro-L-gulonate 6-phosphate. 3-Dehydro-L-gulonate + ATP <=> 3-Dehydro-L-gulonate 6-phosphate + ADP (R07127, EC 2.7.1.53). Catalysed by L-xylulokinase: lyx (SM11_pD1131).

## Modules complete in this genome
- UDP-GlcA/GalA biosynthesis, UDP-Glc => UDP-GlcA => UDP-GalA (M00999)
